A KEGG organism pathway
Organism: Haloferax volcanii wsp1 (Prokaryotes > Archaea > Methanobacteriota > Haloferax)
Derived from the reference map by orthology, which does not show that the pathway is active here.

[Reactions]
- 1-Hydroxymethylnaphthalene => 1-Naphthaldehyde. 1-Hydroxymethylnaphthalene + NAD+ <=> 1-Naphthaldehyde + NADH + H+ (R06917, EC 1.1.1.1). Catalysed by alcohol dehydrogenase: G3A49_15370.
- (2-Naphthyl)methanol => 2-Naphthaldehyde. (2-Naphthyl)methanol + NAD+ <=> 2-Naphthaldehyde + NADH + H+ (R06927, EC 1.1.1.1). Catalysed by alcohol dehydrogenase: G3A49_15370.

The pathway described above: Naphthalene degradation - Haloferax volcanii wsp1
KEGG pathway hale00626
Class: Metabolism > Xenobiotics biodegradation and metabolism
